Path2Models BMID000000140746: Carbon fixation in photosynthetic organisms
Organism: Citrobacter rodentium (strain ICC168)
20 reactions and 58 genes.
The model assigns no subsystems; reactions are grouped by the KEGG pathway of their KEGG reaction, so a group may be only a fragment of its pathway. Arrows are two-way because the pipeline did not curate directions.

1. D-fructose-1,6-bisphosphate D-glyceraldehyde-3-phosphate-lyase (glycerone-phosphate-forming), EC 4.1.2.13
   D-fructofuranose 1,6-bisphosphate(4-) <=> D-glyceraldehyde 3-phosphate + glycerone phosphate  (intracellular)
   Genes: ROD_22221 or ROD_50681 or MetaCyc_GJIG_2248_MONOMER or MetaCyc_GJIG_5108_MONOMER

2. D-glyceraldehyde-3-phosphate:NAD+ oxidoreductase (phosphorylating), EC 1.2.1.12, 1.2.1.13, 1.2.1.59
   H(+) + NADH(2-) + 3-phosphonato-D-glyceroyl phosphate(4-) <=> D-glyceraldehyde 3-phosphate + NAD(+) + phosphate  (intracellular)
   Genes: ROD_12731 or ROD_16221 or MetaCyc_GJIG_1289_MONOMER or MetaCyc_GJIG_1638_MONOMER

3. D-glyceraldehyde-3-phosphate aldose-ketose-isomerase, EC 5.3.1.1
   glycerone phosphate <=> D-glyceraldehyde 3-phosphate  (intracellular)
   Genes: ROD_38281 or ROD_50521 or MetaCyc_GJIG_5093_MONOMER or MetaCyc_GJIG_3862_MONOMER

4. Sedoheptulose-7-phosphate:D-glyceraldehyde-3-phosphate glycolaldehyde transferase, EC 2.2.1.1
   sedoheptulose 7-phosphate(2-) + D-glyceraldehyde 3-phosphate <=> D-xylulose 5-phosphate(2-) + D-ribose 5-phosphate  (intracellular)
   Genes: ROD_05901 or ROD_05911 or ROD_08001 or ROD_08011 or ROD_09651 or ROD_09661 or ROD_24131 or ROD_27011 or ROD_27021 or ROD_50511 or MetaCyc_GJIG_604_MONOMER or MetaCyc_GJIG_5100_MONOMER or MetaCyc_GJIG_2438_MONOMER or MetaCyc_GJIG_5092_MONOMER

5. D-ribose-5-phosphate aldose-ketose-isomerase, EC 5.3.1.20, 5.3.1.6
   D-ribulose 5-phosphate(2-) <=> D-ribose 5-phosphate  (intracellular)
   Genes: ROD_03781 or ROD_34751 or ROD_49161 or ROD_50581 or MetaCyc_GJIG_3501_MONOMER or MetaCyc_GJIG_5098_MONOMER or MetaCyc_GJIG_394_MONOMER or MetaCyc_GJIG_4965_MONOMER

6. D-Ribulose-5-phosphate 3-epimerase, EC 5.1.3.1
   D-xylulose 5-phosphate(2-) <=> D-ribulose 5-phosphate(2-)  (intracellular)
   Genes: ROD_44371 or MetaCyc_GJIG_4481_MONOMER

7. ATP:D-ribulose-5-phosphate 1-phosphotransferase, EC 2.7.1.19
   H(+) + D-ribulose 1,5-bisphosphate(4-) + ADP <=> D-ribulose 5-phosphate(2-) + ATP  (intracellular)
   Genes: ROD_44541 or MetaCyc_GJIG_4498_MONOMER

8. D-Fructose 6-phosphate:D-glyceraldehyde-3-phosphate glycolaldehyde transferase, EC 2.2.1.1
   D-xylulose 5-phosphate(2-) + D-erythrose 4-phosphate(2-) <=> D-glyceraldehyde 3-phosphate + beta-D-fructofuranose 6-phosphate(2-)  (intracellular)
   Genes: ROD_05901 or ROD_05911 or ROD_08001 or ROD_08011 or ROD_09651 or ROD_09661 or ROD_24131 or ROD_27011 or ROD_27021 or ROD_50511 or MetaCyc_GJIG_604_MONOMER or MetaCyc_GJIG_2438_MONOMER or MetaCyc_GJIG_5092_MONOMER

9. D-glyceraldehyde-3-phosphate:NADP+ oxidoreductase (phosphorylating), EC 1.2.1.13, 1.2.1.59
   H(+) + 3-phosphonato-D-glyceroyl phosphate(4-) + NADPH <=> NADP(+) + D-glyceraldehyde 3-phosphate + phosphate  (intracellular)
   Genes: ROD_12731 or ROD_16221

10. (S)-Malate:NADP+ oxidoreductase(oxaloacetate-decarboxylating), EC 1.1.1.38, 1.1.1.39, 1.1.1.40, 4.1.1.3
   CO(2) + pyruvate + NADPH <=> NADP(+) + (S)-malate  (intracellular)
   Genes: ROD_24111 or MetaCyc_GJIG_2436_MONOMER

11. (S)-malate:NAD+ oxidoreductase, EC 1.1.1.299, 1.1.1.37, 1.1.1.38
   H(+) + NADH(2-) + oxaloacetate <=> NAD(+) + (S)-malate  (intracellular)
   Genes: ROD_45871 or MetaCyc_GJIG_4639_MONOMER

12. (S)-malate:NAD+ oxidoreductase (decarboxylating), EC 1.1.1.38, 1.1.1.39, 1.1.1.40, 4.1.1.3
   NAD(+) + (S)-malate <=> NADH(2-) + CO(2) + pyruvate  (intracellular)
   Genes: ROD_15561 or ROD_24111 or MetaCyc_GJIG_1575_MONOMER

13. ATP:oxaloacetate carboxy-lyase (transphosphorylating;phosphoenolpyruvate-forming), EC 4.1.1.49
   CO(2) + ADP + phosphoenolpyruvate <=> ATP + oxaloacetate  (intracellular)
   Genes: ROD_44211 or ROD_37891 or MetaCyc_GJIG_4465_MONOMER

14. L-Aspartate:2-oxoglutarate aminotransferase, EC 2.6.1.1
   oxaloacetate + L-glutamate <=> 2-oxoglutarate + L-aspartate(1-)  (intracellular)
   Genes: ROD_09971 or ROD_26921 or MetaCyc_GJIG_1023_MONOMER

15. L-Alanine:2-oxoglutarate aminotransferase, EC 2.6.1.2
   pyruvate + L-glutamate <=> 2-oxoglutarate + L-alanine zwitterion  (intracellular)
   Genes: ROD_26921 or ROD_09971

16. phosphate:oxaloacetate carboxy-lyase (adding phosphate;phosphoenolpyruvate-forming), EC 4.1.1.31
   H(+) + oxaloacetate + phosphate <=> CO(2) + H2O + phosphoenolpyruvate  (intracellular)
   Genes: ROD_37891 or ROD_44211

17. (S)-malate:NADP+ oxidoreductase, EC 1.1.1.299, 1.1.1.82
   H(+) + oxaloacetate + NADPH <=> NADP(+) + (S)-malate  (intracellular)
   Genes: ROD_45871

18. D-Fructose-1,6-bisphosphate 1-phosphohydrolase, EC 3.1.3.11
   H2O + D-fructofuranose 1,6-bisphosphate(4-) <=> beta-D-fructofuranose 6-phosphate(2-) + phosphate  (intracellular)
   Genes: ROD_32931 or ROD_38231 or ROD_13331 or ROD_38341 or MetaCyc_GJIG_3323_MONOMER or MetaCyc_GJIG_3857_MONOMER

19. Sedoheptulose 1,7-bisphosphate D-glyceraldehyde-3-phosphate-lyase, EC 4.1.2.-, 4.1.2.13
   D-erythrose 4-phosphate(2-) + glycerone phosphate <=> sedoheptulose 1,7-bisphosphate(4-)  (intracellular)
   Genes: ROD_22221 or ROD_50681

20. ATP:3-phospho-D-glycerate 1-phosphotransferase, EC 2.7.2.3
   3-phosphonato-D-glyceroyl phosphate(4-) + ADP <=> 3-phospho-D-glycerate + ATP  (intracellular)
   Genes: ROD_50671 or MetaCyc_GJIG_5107_MONOMER